Carbon metabolism - Pectobacterium aroidearum
KEGG pathway pari01200
Organism: Pectobacterium aroidearum (Prokaryotes > Bacteria > Enterobacteria > Pectobacterium)
Genes are placed on KEGG's reference pathway by orthology. The organism may not use every step.
Class: Pathway map

Carbon metabolism is the most basic aspect of life. This map presents an overall view of central carbon metabolism, where the number of carbons is shown for each compound denoted by a circle, excluding a cofactor (CoA, CoM, THF, or THMPT) that is replaced by an asterisk. The map contains carbon utilization pathways of glycolysis (map00010), pentose phosphate pathway (map00030), and citrate cycle (map00020), and six known carbon fixation pathways (map00710 and map00720) as well as some pathways of methane metabolism (map00680). The six carbon fixation pathways are: (1) reductive pentose phosphate cycle (Calvin cycle) in plants and cyanobacteria that perform oxygenic photosynthesis, (2) reductive citrate cycle in photosynthetic green sulfur bacteria and some chemolithoautotrophs, (3) 3-hydroxypropionate bi-cycle in photosynthetic green nonsulfur bacteria, two variants of 4-hydroxybutyrate pathways in Crenarchaeota called (4) hydroxypropionate-hydroxybutyrate cycle and (5) dicarboxylate-hydroxybutyrate cycle, and (6) reductive acetyl-CoA pathway in methanogenic bacteria.

Pentose phosphate pathway (Pentose phosphate cycle) (module M00004, complete in this genome)
1. beta-D-Glucose 6-phosphate => D-Glucono-1,5-lactone 6-phosphate. beta-D-Glucose 6-phosphate + NADP+ <=> D-Glucono-1,5-lactone 6-phosphate + NADPH + H+ (R02736, EC 1.1.1.363, 1.1.1.49). Catalysed by glucose-6-phosphate 1-dehydrogenase: zwf (I2D83_10015). Alternatively: beta-D-Glucose 6-phosphate + NAD+ <=> D-Glucono-1,5-lactone 6-phosphate + NADH + H+ (R10907, EC 1.1.1.363). Catalysed by glucose-6-phosphate 1-dehydrogenase: zwf.
2. D-Glucono-1,5-lactone 6-phosphate => 6-Phospho-D-gluconate. D-Glucono-1,5-lactone 6-phosphate + H2O <=> 6-Phospho-D-gluconate (R02035, EC 3.1.1.31). Catalysed by 6-phosphogluconolactonase: I2D83_05220, pgl (I2D83_15595).
3. 6-Phospho-D-gluconate => D-Ribulose 5-phosphate. 6-Phospho-D-gluconate + NADP+ <=> D-Ribulose 5-phosphate + CO2 + NADPH + H+ (R01528, EC 1.1.1.44). Catalysed by 6-phosphogluconate dehydrogenase: gndA (I2D83_15410). Alternatively: 6-Phospho-D-gluconate + NAD+ <=> D-Ribulose 5-phosphate + CO2 + NADH + H+ (R10221, EC 1.1.1.343). Catalysed by 6-phosphogluconate dehydrogenase: gndA.
4. D-Ribulose 5-phosphate <=> D-Xylulose 5-phosphate (R01529, EC 5.1.3.1). Catalysed by ribulose-phosphate 3-epimerase: rpe (I2D83_01970).
5. From the product of step 3: D-Ribulose 5-phosphate <=> D-Ribose 5-phosphate. D-Ribose 5-phosphate <=> D-Ribulose 5-phosphate (R01056, EC 5.3.1.6). Catalysed by ribose 5-phosphate isomerase A: rpiA (I2D83_03385).
6. D-Ribose 5-phosphate + D-Xylulose 5-phosphate <=> Sedoheptulose 7-phosphate + D-Glyceraldehyde 3-phosphate. Sedoheptulose 7-phosphate + D-Glyceraldehyde 3-phosphate <=> D-Ribose 5-phosphate + D-Xylulose 5-phosphate (R01641, EC 2.2.1.1). Catalysed by transketolase: tkt (I2D83_03285).
7. Sedoheptulose 7-phosphate + D-Glyceraldehyde 3-phosphate <=> D-Erythrose 4-phosphate + D-Fructose 6-phosphate (R08575, EC 2.2.1.2). Catalysed by transaldolase: tal (I2D83_03485).
8. D-Erythrose 4-phosphate + D-Xylulose 5-phosphate <=> D-Fructose 6-phosphate + D-Glyceraldehyde 3-phosphate. D-Fructose 6-phosphate + D-Glyceraldehyde 3-phosphate <=> D-Erythrose 4-phosphate + D-Xylulose 5-phosphate (R01067, EC 2.2.1.1). Catalysed by transketolase: tkt.
9. D-Fructose 6-phosphate <=> alpha-D-Glucose 6-phosphate. alpha-D-Glucose 6-phosphate <=> D-Fructose 6-phosphate (R13199, EC 5.3.1.9). Catalysed by glucose-6-phosphate isomerase: pgi (I2D83_02555).
10. alpha-D-Glucose 6-phosphate <=> beta-D-Glucose 6-phosphate (R02739, EC 5.3.1.9). Catalysed by glucose-6-phosphate isomerase: pgi.

Glycolysis (Embden-Meyerhof pathway), glucose => pyruvate (module M00001, complete in this genome)
1. alpha-D-Glucose => alpha-D-Glucose 6-phosphate. ATP + alpha-D-Glucose <=> ADP + alpha-D-Glucose 6-phosphate (R01786, EC 2.7.1.2). Catalysed by glucokinase: glk (I2D83_15615).
2. alpha-D-Glucose 6-phosphate <=> D-Fructose 6-phosphate. Reaction R13199 (pgi), as in step 9 of module M00004.
3. D-Fructose 6-phosphate => D-Fructose 1,6-bisphosphate. ATP + D-Fructose 6-phosphate <=> ADP + D-Fructose 1,6-bisphosphate (R00756, EC 2.7.1.11). Catalysed by 6-phosphofructokinase 1: pfkA (I2D83_00765), I2D83_10620.
4. D-Fructose 1,6-bisphosphate <=> Glycerone phosphate + D-Glyceraldehyde 3-phosphate (R01068, EC 4.1.2.13). Catalysed by fructose-bisphosphate aldolase, class II: fbaA (I2D83_03300), I2D83_20225, I2D83_20230.
5. Glycerone phosphate <=> D-Glyceraldehyde 3-phosphate. D-Glyceraldehyde 3-phosphate <=> Glycerone phosphate (R01015, EC 5.3.1.1). Catalysed by triosephosphate isomerase (TIM): tpiA (I2D83_00835).
6. D-Glyceraldehyde 3-phosphate <=> 3-Phospho-D-glyceroyl phosphate. D-Glyceraldehyde 3-phosphate + Orthophosphate + NAD+ <=> 3-Phospho-D-glyceroyl phosphate + NADH + H+ (R01061, EC 1.2.1.12). Catalysed by glyceraldehyde 3-phosphate dehydrogenase (phosphorylating): gapA (I2D83_10665).
7. 3-Phospho-D-glyceroyl phosphate <=> 3-Phospho-D-glycerate. ATP + 3-Phospho-D-glycerate <=> ADP + 3-Phospho-D-glyceroyl phosphate (R01512, EC 2.7.2.3). Catalysed by phosphoglycerate kinase: pgk (I2D83_03295).
8. 3-Phospho-D-glycerate <=> 2-Phospho-D-glycerate. 2-Phospho-D-glycerate <=> 3-Phospho-D-glycerate (R01518, EC 5.4.2.11). Catalysed by 2,3-bisphosphoglycerate-dependent phosphoglycerate mutase: gpmA (I2D83_15685); 2,3-bisphosphoglycerate-dependent phosphoglycerate mutase: gpmB (I2D83_03435).
9. 2-Phospho-D-glycerate <=> Phosphoenolpyruvate. 2-Phospho-D-glycerate <=> Phosphoenolpyruvate + H2O (R00658, EC 4.2.1.11). Catalysed by enolase 1/2/3: eno (I2D83_04905).
10. Phosphoenolpyruvate => Pyruvate. ATP + Pyruvate <=> ADP + Phosphoenolpyruvate (R00200, EC 2.7.1.40). Catalysed by pyruvate kinase: pyk (I2D83_10005), pykF (I2D83_13040).

Citrate cycle (TCA cycle, Krebs cycle) (module M00009, complete in this genome)
1. Acetyl-CoA + Oxaloacetate <=> Citrate. Citrate + CoA <=> Acetyl-CoA + H2O + Oxaloacetate (R00351, EC 2.3.3.1). Catalysed by citrate synthase: I2D83_01815, I2D83_14730, I2D83_15835.
2. Citrate => Isocitrate. Citrate <=> cis-Aconitate + H2O (R01325, EC 4.2.1.3). Catalysed by aconitate hydratase: acnA (I2D83_12705); aconitate hydratase 2 / 2-methylisocitrate dehydratase: acnB (I2D83_04050). Then: Isocitrate <=> cis-Aconitate + H2O (R01900, EC 4.2.1.3). Catalysed by aconitate hydratase: acnA; aconitate hydratase 2 / 2-methylisocitrate dehydratase: acnB. Alternatively: Citrate <=> Isocitrate (R01324, EC 4.2.1.3). Catalysed by aconitate hydratase: acnA; aconitate hydratase 2 / 2-methylisocitrate dehydratase: acnB.
3. Isocitrate => 2-Oxoglutarate. Isocitrate + NADP+ <=> Oxalosuccinate + NADPH + H+ (R01899, EC 1.1.1.42). Catalysed by isocitrate dehydrogenase: icd (I2D83_10195). Then: Oxalosuccinate <=> 2-Oxoglutarate + CO2 (R00268, EC 1.1.1.42). Catalysed by isocitrate dehydrogenase: icd. Alternatively: Isocitrate + NADP+ <=> 2-Oxoglutarate + CO2 + NADPH + H+ (R00267, EC 1.1.1.42). Catalysed by isocitrate dehydrogenase: icd.
4. 2-Oxoglutarate + Enzyme N6-(lipoyl)lysine => [Dihydrolipoyllysine-residue succinyltransferase] S-succinyldihydrolipoyllysine. 2-Oxoglutarate + Thiamin diphosphate <=> 3-Carboxy-1-hydroxypropyl-ThPP + CO2 (R00621, EC 1.2.4.2). Catalysed by 2-oxoglutarate dehydrogenase E1 component: I2D83_14720, sucA (I2D83_15810). Then: 3-Carboxy-1-hydroxypropyl-ThPP + Enzyme N6-(lipoyl)lysine <=> [Dihydrolipoyllysine-residue succinyltransferase] S-succinyldihydrolipoyllysine + Thiamin diphosphate (R03316, EC 1.2.4.2). Catalysed by 2-oxoglutarate dehydrogenase E1 component: I2D83_14720, sucA. Alternatively: 2-Oxoglutarate + Enzyme N6-(lipoyl)lysine <=> [Dihydrolipoyllysine-residue succinyltransferase] S-succinyldihydrolipoyllysine + CO2 (R01700, EC 1.2.4.2). Catalysed by 2-oxoglutarate dehydrogenase E1 component: I2D83_14720, sucA.
5. [Dihydrolipoyllysine-residue succinyltransferase] S-succinyldihydrolipoyllysine => Succinyl-CoA + Enzyme N6-(dihydrolipoyl)lysine. Succinyl-CoA + Enzyme N6-(dihydrolipoyl)lysine <=> CoA + [Dihydrolipoyllysine-residue succinyltransferase] S-succinyldihydrolipoyllysine (R02570, EC 2.3.1.61). Catalysed by 2-oxoglutarate dehydrogenase E2 component (dihydrolipoamide succinyltransferase): odhB (I2D83_14715), odhB (I2D83_15805).
6. Enzyme N6-(dihydrolipoyl)lysine => Enzyme N6-(lipoyl)lysine. Enzyme N6-(dihydrolipoyl)lysine + NAD+ <=> Enzyme N6-(lipoyl)lysine + NADH + H+ (R07618, EC 1.8.1.4). Catalysed by dihydrolipoyl dehydrogenase: lpdA (I2D83_03985), lpdA (I2D83_14710).
7. Succinyl-CoA <=> Succinate. ATP + Succinate + CoA <=> ADP + Orthophosphate + Succinyl-CoA (R00405, EC 6.2.1.5). Catalysed by succinyl-CoA synthetase alpha subunit: sucD (I2D83_15795); succinyl-CoA synthetase beta subunit: sucC (I2D83_15800).
8. Succinate <=> Fumarate. Quinone + Succinate <=> Hydroquinone + Fumarate (R02164, EC 1.3.5.1). Catalysed by succinate dehydrogenase flavoprotein subunit: sdhA (I2D83_15820); succinate dehydrogenase iron-sulfur subunit: I2D83_15815; succinate dehydrogenase cytochrome b subunit: sdhC (I2D83_15830); succinate dehydrogenase membrane anchor subunit: sdhD (I2D83_15825); succinate dehydrogenase flavoprotein subunit: frdA (I2D83_02605); succinate dehydrogenase iron-sulfur subunit: I2D83_02600; succinate dehydrogenase subunit C: frdC (I2D83_02595); succinate dehydrogenase subunit D: frdD (I2D83_02590).
9. Fumarate <=> (S)-Malate. (S)-Malate <=> Fumarate + H2O (R01082, EC 4.2.1.2). Catalysed by fumarate hydratase, class I: I2D83_17880; fumarate hydratase, class II: fumC (I2D83_11070).
10. (S)-Malate => Oxaloacetate. (S)-Malate + NAD+ <=> Oxaloacetate + NADH + H+ (R00342, EC 1.1.1.37). Catalysed by malate dehydrogenase: mdh (I2D83_18900). Alternatively: (S)-Malate + Quinone <=> Oxaloacetate + Hydroquinone (R00361, EC 1.1.5.4). Catalysed by malate dehydrogenase (quinone): mqo (I2D83_07300).

Glyoxylate cycle (module M00012, complete in this genome)
1. Acetyl-CoA + Oxaloacetate <=> Citrate. Reaction R00351 (I2D83_01815, I2D83_14730, I2D83_15835), as in step 1 of module M00009.
2. Citrate => cis-Aconitate. Reaction R01325 (acnA, acnB), as in step 2 of module M00009.
3. cis-Aconitate => Isocitrate. Reaction R01900 (acnA, acnB), as in step 2 of module M00009.
4. Isocitrate => Glyoxylate. Isocitrate <=> Succinate + Glyoxylate (R00479, EC 4.1.3.1). Catalysed by isocitrate/methylisocitrate lyase: aceA (I2D83_02495).
5. Acetyl-CoA + Glyoxylate <=> (S)-Malate. (S)-Malate + CoA <=> Acetyl-CoA + H2O + Glyoxylate (R00472, EC 2.3.3.9). Catalysed by malate synthase: aceB (I2D83_02490).
6. (S)-Malate <=> Oxaloacetate. Reaction R00342 (mdh), as in step 10 of module M00009.

Glycine cleavage system (module M00621, complete in this genome)
1. Glycine + Lipoylprotein <=> [Protein]-S8-aminomethyldihydrolipoyllysine + CO2 (R03425, EC 1.4.4.2). Catalysed by glycine cleavage system P protein (glycine dehydrogenase): gcvP (I2D83_18530).
2. [Protein]-S8-aminomethyldihydrolipoyllysine + Tetrahydrofolate <=> Dihydrolipoylprotein + 5,10-Methylenetetrahydrofolate + Ammonia (R04125, EC 2.1.2.10). Catalysed by glycine cleavage system T protein (aminomethyltransferase): gcvT (I2D83_18540).
3. Dihydrolipoylprotein => Lipoylprotein. Dihydrolipoylprotein + NAD+ <=> Lipoylprotein + NADH + H+ (R03815, EC 1.8.1.4). Catalysed by dihydrolipoyl dehydrogenase: lpdA.
4. From the substrate of step 2: Glycine + Tetrahydrofolate => Ammonia + 5,10-Methylenetetrahydrofolate. Glycine + Tetrahydrofolate + NAD+ <=> 5,10-Methylenetetrahydrofolate + Ammonia + CO2 + NADH + H+ (R01221, EC 1.4.1.27). Catalysed by glycine cleavage system P protein (glycine dehydrogenase): gcvP; dihydrolipoyl dehydrogenase: lpdA; glycine cleavage system T protein (aminomethyltransferase): gcvT; glycine cleavage system H protein: gcvH (I2D83_18535).

Serine biosynthesis, glycerate-3P => serine (module M00020, complete in this genome)
1. 3-Phospho-D-glycerate => 3-Phosphonooxypyruvate. 3-Phospho-D-glycerate + NAD+ <=> 3-Phosphonooxypyruvate + NADH + H+ (R01513, EC 1.1.1.95). Catalysed by D-3-phosphoglycerate dehydrogenase / 2-oxoglutarate reductase: serA (I2D83_03390), I2D83_07810.
2. 3-Phosphonooxypyruvate => O-Phospho-L-serine. O-Phospho-L-serine + 2-Oxoglutarate <=> 3-Phosphonooxypyruvate + L-Glutamate (R04173, EC 2.6.1.52). Catalysed by phosphoserine aminotransferase: serC (I2D83_09520).
3. O-Phospho-L-serine => L-Serine. O-Phospho-L-serine + H2O <=> L-Serine + Orthophosphate (R00582, EC 3.1.3.3). Catalysed by phosphoserine phosphatase: serB (I2D83_19495).

Pyruvate oxidation, pyruvate => acetyl-CoA (module M00307, complete in this genome)
1. Pyruvate + Thiamin diphosphate => 2-(alpha-Hydroxyethyl)thiamine diphosphate. Pyruvate + Thiamin diphosphate <=> 2-(alpha-Hydroxyethyl)thiamine diphosphate + CO2 (R00014, EC 1.2.4.1). Catalysed by pyruvate dehydrogenase E1 component: aceE (I2D83_03975).
2. 2-(alpha-Hydroxyethyl)thiamine diphosphate + Enzyme N6-(lipoyl)lysine <=> [Dihydrolipoyllysine-residue acetyltransferase] S-acetyldihydrolipoyllysine + Thiamin diphosphate (R03270, EC 1.2.4.1). Catalysed by pyruvate dehydrogenase E1 component: aceE.
3. [Dihydrolipoyllysine-residue acetyltransferase] S-acetyldihydrolipoyllysine => Acetyl-CoA + Enzyme N6-(dihydrolipoyl)lysine. Acetyl-CoA + Enzyme N6-(dihydrolipoyl)lysine <=> CoA + [Dihydrolipoyllysine-residue acetyltransferase] S-acetyldihydrolipoyllysine (R02569, EC 2.3.1.12). Catalysed by pyruvate dehydrogenase E2 component (dihydrolipoyllysine-residue acetyltransferase): aceF (I2D83_03980).
  Alternative to steps 1-3: Pyruvate => Acetyl-CoA. Pyruvate + CoA + NAD+ <=> Acetyl-CoA + CO2 + NADH + H+ (R00209, EC 1.2.1.104). Catalysed by pyruvate dehydrogenase E1 component: aceE; dihydrolipoyl dehydrogenase: lpdA; pyruvate dehydrogenase E2 component (dihydrolipoyllysine-residue acetyltransferase): aceF. Alternatively: 2 Reduced ferredoxin + Acetyl-CoA + CO2 + 2 H+ <=> 2 Oxidized ferredoxin + Pyruvate + CoA (R01196, EC 1.2.7.1). Catalysed by pyruvate-ferredoxin/flavodoxin oxidoreductase: nifJ (I2D83_18180). Alternatively: Pyruvate + CoA + Oxidized flavodoxin <=> Acetyl-CoA + CO2 + Reduced flavodoxin (R10866, EC 1.2.8.1). Catalysed by pyruvate-ferredoxin/flavodoxin oxidoreductase: nifJ.
4. Enzyme N6-(dihydrolipoyl)lysine => Enzyme N6-(lipoyl)lysine. Reaction R07618 (lpdA), as in step 6 of module M00009.

Cysteine biosynthesis, serine => cysteine (module M00021, complete in this genome)
1. L-Serine => O-Acetyl-L-serine. L-Serine + Acetyl-CoA <=> O-Acetyl-L-serine + CoA (R00586, EC 2.3.1.30). Catalysed by serine O-acetyltransferase: cysE (I2D83_21135).
2. O-Acetyl-L-serine + Hydrogen sulfide => L-Cysteine. O-Acetyl-L-serine + Hydrogen sulfide <=> L-Cysteine + Acetate (R00897, EC 2.5.1.47). Catalysed by cysteine synthase: I2D83_16695, cysK (I2D83_17930).

Phosphate acetyltransferase-acetate kinase pathway, acetyl-CoA => acetate (module M00579, complete in this genome)
1. Acetyl-CoA <=> Acetyl phosphate. Acetyl-CoA + Orthophosphate <=> CoA + Acetyl phosphate (R00230, EC 2.3.1.8). Catalysed by phosphate acetyltransferase: pta (I2D83_07505).
2. Acetyl phosphate <=> Acetate. ATP + Acetate <=> ADP + Acetyl phosphate (R00315, EC 2.7.2.1). Catalysed by acetate kinase: ackA (I2D83_07510).

Reductive pentose phosphate cycle (Calvin cycle) (module M00165, partly present)
1. CO2 + D-Ribulose 1,5-bisphosphate => 3-Phospho-D-glycerate. Reaction R00024. No gene is listed for this step.
2. 3-Phospho-D-glycerate <=> 3-Phospho-D-glyceroyl phosphate. Reaction R01512 (pgk), as in step 7 of module M00001.
3. 3-Phospho-D-glyceroyl phosphate <=> D-Glyceraldehyde 3-phosphate. Reaction R01061 (gapA), as in step 6 of module M00001.
4. D-Glyceraldehyde 3-phosphate <=> Glycerone phosphate. Reaction R01015 (tpiA), as in step 5 of module M00001.
5. D-Glyceraldehyde 3-phosphate + Glycerone phosphate <=> D-Fructose 1,6-bisphosphate. Reaction R01068 (fbaA, I2D83_20225, I2D83_20230), as in step 4 of module M00001.
6. D-Fructose 1,6-bisphosphate => D-Fructose 6-phosphate. D-Fructose 1,6-bisphosphate + H2O <=> D-Fructose 6-phosphate + Orthophosphate (R00762, EC 3.1.3.11). Catalysed by fructose-1,6-bisphosphatase II: glpX (I2D83_00855); fructose-1,6-bisphosphatase I: fbp (I2D83_03230).
7. D-Fructose 6-phosphate + D-Glyceraldehyde 3-phosphate <=> D-Erythrose 4-phosphate + D-Xylulose 5-phosphate. Reaction R01067 (tkt), as in step 8 of module M00004.
8. D-Erythrose 4-phosphate + Glycerone phosphate => Sedoheptulose 1,7-bisphosphate. Sedoheptulose 1,7-bisphosphate <=> Glycerone phosphate + D-Erythrose 4-phosphate (R01829, EC 4.1.2.13). Catalysed by fructose-bisphosphate aldolase, class II: fbaA, I2D83_20225, I2D83_20230.
9. From the product of step 7: D-Erythrose 4-phosphate + D-Fructose 6-phosphate <=> Sedoheptulose 7-phosphate + D-Glyceraldehyde 3-phosphate. Reaction R08575 (tal), as in step 7 of module M00004.
10. From the product of step 8: Sedoheptulose 1,7-bisphosphate => Sedoheptulose 7-phosphate. Reaction R01845. No gene is listed for this step.
11. Sedoheptulose 7-phosphate + D-Glyceraldehyde 3-phosphate <=> D-Ribose 5-phosphate + D-Xylulose 5-phosphate. Reaction R01641 (tkt), as in step 6 of module M00004.
12. D-Ribose 5-phosphate <=> D-Ribulose 5-phosphate. Reaction R01056 (rpiA), as in step 5 of module M00004.
13. From the product of step 11: D-Xylulose 5-phosphate <=> D-Ribulose 5-phosphate. Reaction R01529 (rpe), as in step 4 of module M00004.
14. D-Ribulose 5-phosphate => D-Ribulose 1,5-bisphosphate. ATP + D-Ribulose 5-phosphate <=> ADP + D-Ribulose 1,5-bisphosphate (R01523, EC 2.7.1.19). Catalysed by phosphoribulokinase: I2D83_02110.

Reductive citrate cycle (Arnon-Buchanan cycle) (module M00173, partly present)
1. Acetyl-CoA <=> Pyruvate. Reaction R01196 (nifJ), as in the alternative to steps 1-3 of module M00307. Alternatively: Reaction R10866 (nifJ), as in the alternative to steps 1-3 of module M00307.
2. Pyruvate => Phosphoenolpyruvate. ATP + Pyruvate + H2O <=> AMP + Phosphoenolpyruvate + Orthophosphate (R00199, EC 2.7.9.2). Catalysed by pyruvate, water dikinase: ppsA (I2D83_13115).
3. Phosphoenolpyruvate => Oxaloacetate. Orthophosphate + Oxaloacetate <=> H2O + Phosphoenolpyruvate + CO2 (R00345, EC 4.1.1.31). Catalysed by phosphoenolpyruvate carboxylase: ppc (I2D83_21060).
4. Oxaloacetate <=> (S)-Malate. Reaction R00342 (mdh), as in step 10 of module M00009.
5. (S)-Malate <=> Fumarate. Reaction R01082 (I2D83_17880, fumC), as in step 9 of module M00009.
6. Fumarate <=> Succinate. Reaction R02164 (sdhA, I2D83_15815, sdhC, sdhD, frdA, I2D83_02600, frdC, frdD), as in step 8 of module M00009.
7. Succinate <=> Succinyl-CoA. Reaction R00405 (sucD, sucC), as in step 7 of module M00009.
8. Succinyl-CoA <=> 2-Oxoglutarate. Reaction R01197. No gene is listed for this step.
9. 2-Oxoglutarate <=> Isocitrate. Reaction R00267 (icd), as in step 3 of module M00009.
10. Isocitrate => cis-Aconitate. Reaction R01900 (acnA, acnB), as in step 2 of module M00009.
11. cis-Aconitate => Citrate. Reaction R01325 (acnA, acnB), as in step 2 of module M00009.
12. Citrate => (3S)-Citryl-CoA. Reaction R01322. No gene is listed for this step.
13. (3S)-Citryl-CoA => Oxaloacetate + Acetyl-CoA. Reaction R00354. No gene is listed for this step.

Formaldehyde assimilation, serine pathway (module M00346, partly present)
1. Glycine => L-Serine. 5,10-Methylenetetrahydrofolate + Glycine + H2O <=> Tetrahydrofolate + L-Serine (R00945, EC 2.1.2.1). Catalysed by glycine hydroxymethyltransferase: I2D83_02175, I2D83_06445.
2. L-Serine => Hydroxypyruvate. Reaction R00588. No gene is listed for this step.
3. Hydroxypyruvate => D-Glycerate. D-Glycerate + NAD+ <=> Hydroxypyruvate + NADH + H+ (R01388, EC 1.1.1.29). Catalysed by glycerate dehydrogenase: I2D83_09160.
4. D-Glycerate => 2-Phospho-D-glycerate. Reaction R08572. No gene is listed for this step.
5. 2-Phospho-D-glycerate <=> Phosphoenolpyruvate. Reaction R00658 (eno), as in step 9 of module M00001.
6. Phosphoenolpyruvate => Oxaloacetate. Reaction R00345 (ppc), as in step 3 of module M00173.
7. Oxaloacetate <=> (S)-Malate. Reaction R00342 (mdh), as in step 10 of module M00009.
8. (S)-Malate => L-Malyl-CoA. Reaction R01256. No gene is listed for this step.
9. L-Malyl-CoA <=> Glyoxylate. Reaction R00473. No gene is listed for this step.
10. Glyoxylate => Glycine. Reaction R00588. No gene is listed for this step.

Semi-phosphorylative Entner-Doudoroff pathway, gluconate => glycerate-3P (module M00308, partly present)
1. D-Gluconic acid => 2-Dehydro-3-deoxy-D-gluconate. Reaction R01538. No gene is listed for this step.
2. 2-Dehydro-3-deoxy-D-gluconate => 2-Dehydro-3-deoxy-6-phospho-D-gluconate. ATP + 2-Dehydro-3-deoxy-D-gluconate <=> ADP + 2-Dehydro-3-deoxy-6-phospho-D-gluconate (R01541, EC 2.7.1.45). Catalysed by 2-dehydro-3-deoxygluconokinase: I2D83_00480.
3. 2-Dehydro-3-deoxy-6-phospho-D-gluconate <=> D-Glyceraldehyde 3-phosphate + Pyruvate (R05605, EC 4.1.2.14). Catalysed by 2-dehydro-3-deoxyphosphogluconate aldolase / (4S)-4-hydroxy-2-oxoglutarate aldolase: I2D83_10020.
4. D-Glyceraldehyde 3-phosphate <=> 3-Phospho-D-glyceroyl phosphate. Reaction R01061 (gapA), as in step 6 of module M00001.
5. 3-Phospho-D-glyceroyl phosphate <=> 3-Phospho-D-glycerate. Reaction R01512 (pgk), as in step 7 of module M00001.

Further reactions
  Acetyl-CoA => Malonyl-CoA. ATP + Acetyl-CoA + HCO3- <=> ADP + Orthophosphate + Malonyl-CoA (R00742, EC 6.4.1.2). Catalysed by acetyl-CoA carboxylase, biotin carboxylase subunit: accC (I2D83_20630); acetyl-CoA carboxylase carboxyl transferase subunit alpha: accA (I2D83_17175); acetyl-CoA carboxylase carboxyl transferase subunit beta: accD (I2D83_07430); acetyl-CoA carboxylase biotin carboxyl carrier protein: accB (I2D83_20625).
  3-Hydroxypropionyl-CoA => Propenoyl-CoA. 3-Hydroxypropionyl-CoA <=> Propenoyl-CoA + H2O (R03045, EC 4.2.1.17). Catalysed by 3-hydroxyacyl-CoA dehydrogenase / enoyl-CoA hydratase / 3-hydroxybutyryl-CoA epimerase: fadJ (I2D83_07320); 3-hydroxyacyl-CoA dehydrogenase / enoyl-CoA hydratase / 3-hydroxybutyryl-CoA epimerase / enoyl-CoA isomerase: fadB (I2D83_20955).
  Crotonoyl-CoA <=> (S)-3-Hydroxybutanoyl-CoA. (S)-3-Hydroxybutanoyl-CoA <=> Crotonoyl-CoA + H2O (R03026, EC 4.2.1.17). Catalysed by 3-hydroxyacyl-CoA dehydrogenase / enoyl-CoA hydratase / 3-hydroxybutyryl-CoA epimerase: fadJ; 3-hydroxyacyl-CoA dehydrogenase / enoyl-CoA hydratase / 3-hydroxybutyryl-CoA epimerase / enoyl-CoA isomerase: fadB.
  (S)-3-Hydroxybutanoyl-CoA <=> Acetoacetyl-CoA. (S)-3-Hydroxybutanoyl-CoA + NAD+ <=> Acetoacetyl-CoA + NADH + H+ (R01975, EC 1.1.1.35). Catalysed by 3-hydroxyacyl-CoA dehydrogenase / enoyl-CoA hydratase / 3-hydroxybutyryl-CoA epimerase: fadJ; 3-hydroxyacyl-CoA dehydrogenase / enoyl-CoA hydratase / 3-hydroxybutyryl-CoA epimerase / enoyl-CoA isomerase: fadB.
  Acetoacetyl-CoA <=> Acetyl-CoA. 2 Acetyl-CoA <=> CoA + Acetoacetyl-CoA (R00238, EC 2.3.1.9). Catalysed by acetyl-CoA C-acetyltransferase: I2D83_16250.
  Hydrogen peroxide => Oxygen. 2 Hydrogen peroxide <=> Oxygen + 2 H2O (R00009, EC 1.11.1.6). Catalysed by catalase: I2D83_16405.
  (S)-Malate <=> Pyruvate. (S)-Malate + NAD+ <=> Pyruvate + CO2 + NADH + H+ (R00214, EC 1.1.1.38). Catalysed by malate dehydrogenase (oxaloacetate-decarboxylating): I2D83_08485.
  Acetate => Acetyl-CoA. ATP + Acetate + CoA <=> AMP + Diphosphate + Acetyl-CoA (R00235, EC 6.2.1.1). Catalysed by acetyl-CoA synthetase: acs (I2D83_18245).
  CO2 => Formate. CO2 + Hydrogen <=> Formate (R12754, EC 1.17.98.5). Catalysed by formate dehydrogenase (hydrogenase) / hydrogen-dependent carbon dioxide reductase: fdhF (I2D83_15085).
  10-Formyltetrahydrofolate => 5,10-Methenyltetrahydrofolate. 5,10-Methenyltetrahydrofolate + H2O <=> 10-Formyltetrahydrofolate + H+ (R01655, EC 3.5.4.9). Catalysed by methylenetetrahydrofolate dehydrogenase (NADP+) / methenyltetrahydrofolate cyclohydrolase: folD (I2D83_06950).
  5,10-Methenyltetrahydrofolate => 5,10-Methylenetetrahydrofolate. 5,10-Methylenetetrahydrofolate + NADP+ <=> 5,10-Methenyltetrahydrofolate + NADPH (R01220, EC 1.5.1.5). Catalysed by methylenetetrahydrofolate dehydrogenase (NADP+) / methenyltetrahydrofolate cyclohydrolase: folD.
  5,10-Methylenetetrahydrofolate => 5-Methyltetrahydrofolate. 5-Methyltetrahydrofolate + NAD+ <=> 5,10-Methylenetetrahydrofolate + NADH + H+ (R07168, EC 1.5.1.54). Catalysed by methylenetetrahydrofolate reductase (NADH): metF (I2D83_00985).
  3-Oxopropanoate => Acetyl-CoA. 3-Oxopropanoate + CoA + NAD+ <=> Acetyl-CoA + CO2 + NADH + H+ (R00705, EC 1.2.1.18, 1.2.1.27). Catalysed by malonate-semialdehyde dehydrogenase (acetylating) / methylmalonate-semialdehyde dehydrogenase: I2D83_15340.
  3-Oxopropanoate => Acetyl-CoA. 3-Oxopropanoate + CoA + NADP+ <=> Acetyl-CoA + CO2 + NADPH + H+ (R00706, EC 1.2.1.18). Catalysed by malonate-semialdehyde dehydrogenase (acetylating) / methylmalonate-semialdehyde dehydrogenase: I2D83_15340.
  Oxaloacetate => Phosphoenolpyruvate. ATP + Oxaloacetate <=> ADP + Phosphoenolpyruvate + CO2 (R00341, EC 4.1.1.49). Catalysed by phosphoenolpyruvate carboxykinase (ATP): pckA (I2D83_01890).
  (S)-Malate <=> Pyruvate + CO2. (S)-Malate + NADP+ <=> Pyruvate + CO2 + NADPH + H+ (R00216, EC 1.1.1.40). Catalysed by malate dehydrogenase (oxaloacetate-decarboxylating)(NADP+): maeB (I2D83_18040).
  D-Ribose 5-phosphate <=> 5-Phospho-alpha-D-ribose 1-diphosphate. ATP + D-Ribose 5-phosphate <=> AMP + 5-Phospho-alpha-D-ribose 1-diphosphate (R01049, EC 2.7.6.1). Catalysed by ribose-phosphate pyrophosphokinase: prs (I2D83_11385).
  (Z)-But-2-ene-1,2,3-tricarboxylate <=> (2S,3R)-3-Hydroxybutane-1,2,3-tricarboxylate. (2S,3R)-3-Hydroxybutane-1,2,3-tricarboxylate <=> (Z)-But-2-ene-1,2,3-tricarboxylate + H2O (R04425, EC 4.2.1.99). Catalysed by aconitate hydratase 2 / 2-methylisocitrate dehydratase: acnB; aconitate hydratase A / 2-methylisocitrate dehydratase: acnA.
  2-Oxoglutarate => Succinyl-CoA. 2-Oxoglutarate + CoA + NAD+ <=> Succinyl-CoA + CO2 + NADH + H+ (R08549, EC 1.2.1.105). Catalysed by 2-oxoglutarate dehydrogenase E1 component: I2D83_14720, sucA; dihydrolipoyl dehydrogenase: lpdA; 2-oxoglutarate dehydrogenase E2 component (dihydrolipoamide succinyltransferase): odhB.
  alpha-D-Glucose 6-phosphate <=> beta-D-Fructose 6-phosphate (R02740, EC 5.3.1.9). Catalysed by glucose-6-phosphate isomerase: pgi.
  L-Serine => Ammonia + Pyruvate. L-Serine <=> Pyruvate + Ammonia (R00220, EC 4.3.1.17, 4.3.1.19). Catalysed by L-serine dehydratase: I2D83_06905, sdaA (I2D83_10480); threonine dehydratase: ilvA (I2D83_01120).
  D-Gluconic acid => 6-Phospho-D-gluconate. ATP + D-Gluconic acid <=> ADP + 6-Phospho-D-gluconate (R01737, EC 2.7.1.12). Catalysed by gluconokinase: I2D83_01585.
  Formaldehyde => Formate. S-Formylglutathione + H2O <=> Formate + Glutathione (R00527, EC 3.1.2.12). Catalysed by S-formylglutathione hydrolase: fghA (I2D83_09190).
  Formaldehyde => Formate. S-(Hydroxymethyl)glutathione + NAD+ <=> S-Formylglutathione + NADH + H+ (R06983, EC 1.1.1.284). Catalysed by S-(hydroxymethyl)glutathione dehydrogenase / alcohol dehydrogenase: I2D83_09195.
  D-Glucono-1,5-lactone => D-Gluconic acid. D-Glucono-1,5-lactone + H2O <=> D-Gluconic acid (R01519, EC 3.1.1.17). Catalysed by gluconolactonase: I2D83_03345.

Modules complete in this genome
  Serine biosynthesis, glycerate-3P => serine (M00020)
  Cysteine biosynthesis, serine => cysteine (M00021)
  Citrate cycle, first carbon oxidation, oxaloacetate => 2-oxoglutarate (M00010)
  Citrate cycle, second carbon oxidation, 2-oxoglutarate => oxaloacetate (M00011)
  Glyoxylate cycle (M00012)
  Glycolysis, core module involving three-carbon compounds (M00002)
  Pentose phosphate pathway (Pentose phosphate cycle) (M00004)
  PRPP biosynthesis, ribose-5P => PRPP (M00005)
  Pentose phosphate pathway, oxidative phase, glucose-6P => ribulose-5P (M00006)
  Glycolysis (Embden-Meyerhof pathway), glucose => pyruvate (M00001)
  Pentose phosphate pathway, non-oxidative phase, fructose-6P => ribose-5P (M00007)
  Citrate cycle (TCA cycle, Krebs cycle) (M00009)
  Glycine cleavage system (M00621)
  Phosphate acetyltransferase-acetate kinase pathway, acetyl-CoA => acetate (M00579)
  CAM (Crassulacean acid metabolism), dark (M00168)
  Pyruvate oxidation, pyruvate => acetyl-CoA (M00307)
